A KEGG organism pathway
Organism: Sphingomonas radiodurans (Prokaryotes > Bacteria > Alphaproteobacteria > Sphingomonas) (part 2 of 3)
Genes are placed on KEGG's reference pathway by orthology. The organism may not use every step.

Reaction sequence 17:
8. 5-Methoxy-2-methyl-3-(all-trans-polyprenyl)benzene-1,4-diol <=> 3-Demethylubiquinol. 5-Methoxy-2-methyl-3-(all-trans-polyprenyl)benzene-1,4-diol + Reduced acceptor + Oxygen <=> 3-Demethylubiquinol + Acceptor + H2O (R12067, EC 1.14.99.60). Catalysed by 3-demethoxyubiquinol 3-hydroxylase: LLW23_14990.
9. 3-Demethylubiquinol <=> Ubiquinol. S-Adenosyl-L-methionine + 3-Demethylubiquinol <=> S-Adenosyl-L-homocysteine + Ubiquinol (R12657, EC 2.1.1.64). Catalysed by 2-polyprenyl-6-hydroxyphenyl methylase / 3-demethylubiquinone-9 3-methyltransferase: ubiG.

Reaction sequence 18 (genes listed for only part of it):
1. Ammonia <=> L-Glutamine. ATP + L-Glutamate + Ammonia <=> ADP + Orthophosphate + L-Glutamine (R00253, EC 6.3.1.2). Catalysed by glutamine synthetase: glnA (LLW23_04045).
2. L-Glutamine <=> Carbamoyl phosphate. 2 ATP + L-Glutamine + HCO3- + H2O <=> 2 ADP + Orthophosphate + L-Glutamate + Carbamoyl phosphate (R00575, EC 6.3.5.5). Catalysed by carbamoyl-phosphate synthase large subunit: carB (LLW23_03275); carbamoyl-phosphate synthase small subunit: carA (LLW23_03285).
3. Carbamoyl phosphate <=> L-Citrulline. Carbamoyl phosphate + L-Ornithine <=> Orthophosphate + L-Citrulline (R01398, EC 2.1.3.3). Catalysed by ornithine carbamoyltransferase: argF (LLW23_01105).
4. L-Citrulline <=> N-(L-Arginino)succinate. ATP + L-Citrulline + L-Aspartate <=> AMP + Diphosphate + N-(L-Arginino)succinate (R01954, EC 6.3.4.5). Catalysed by argininosuccinate synthase: LLW23_11625.
5. N-(L-Arginino)succinate <=> L-Arginine. N-(L-Arginino)succinate <=> Fumarate + L-Arginine (R01086, EC 4.3.2.1). Catalysed by argininosuccinate lyase: argH (LLW23_12775).
6. L-Arginine <=> CO2 + Ammonia. Reaction R13308. No gene is listed for this step.

Reaction sequence 19:
1. Chorismate <=> Prephenate (R01715, EC 5.4.99.5). Catalysed by chorismate mutase: LLW23_15380.
2. Prephenate <=> Phenylpyruvate. Prephenate <=> Phenylpyruvate + H2O + CO2 (R01373, EC 4.2.1.51). Catalysed by prephenate dehydratase: LLW23_05365.
3. Phenylpyruvate <=> L-Phenylalanine. L-Phenylalanine + 2-Oxoglutarate <=> Phenylpyruvate + L-Glutamate (R00694, EC 2.6.1.1, 2.6.1.9). Catalysed by aspartate aminotransferase: LLW23_10135; histidinol-phosphate aminotransferase: LLW23_09155, hisC.

Reaction sequence 20 (genes listed for only part of it):
1. L-Valine <=> 3-Methyl-2-oxobutanoic acid. Reaction R01214 (LLW23_02410, LLW23_16965), as in step 5 of reaction sequence 1.
2. 3-Methyl-2-oxobutanoic acid <=> 2-Dehydropantoate. 5,10-Methylenetetrahydrofolate + 3-Methyl-2-oxobutanoic acid + H2O <=> Tetrahydrofolate + 2-Dehydropantoate (R01226, EC 2.1.2.11). Catalysed by 3-methyl-2-oxobutanoate hydroxymethyltransferase: panB (LLW23_16245).
3. 2-Dehydropantoate <=> (R)-Pantoate. Reaction R02472. No gene is listed for this step.
4. New starting compound: L-Aspartate <=> beta-Alanine. Reaction R00489. No gene is listed for this step.
5. (R)-Pantoate + beta-Alanine <=> Pantothenate. ATP + (R)-Pantoate + beta-Alanine <=> AMP + Diphosphate + Pantothenate (R02473, EC 6.3.2.1). Catalysed by pantoate--beta-alanine ligase: panC (LLW23_06215).

Reaction sequence 21 (genes listed for only part of it):
1. Dimethylallyl diphosphate + Isopentenyl diphosphate <=> Geranyl diphosphate. Dimethylallyl diphosphate + Isopentenyl diphosphate <=> Diphosphate + Geranyl diphosphate (R01658, EC 2.5.1.1). Catalysed by farnesyl diphosphate synthase: LLW23_13260.
2. Geranyl diphosphate + Isopentenyl diphosphate <=> trans,trans-Farnesyl diphosphate. Geranyl diphosphate + Isopentenyl diphosphate <=> Diphosphate + trans,trans-Farnesyl diphosphate (R02003, EC 2.5.1.10). Catalysed by farnesyl diphosphate synthase: LLW23_13260.
3. trans,trans-Farnesyl diphosphate + Isopentenyl diphosphate <=> Geranylgeranyl diphosphate. Reaction R02061. No gene is listed for this step.

Further reactions:
  Delta7-Avenasterol <=> 5-Dehydroavenasterol. Delta7-Avenasterol + 2 Ferrocytochrome b5 + Oxygen + 2 H+ <=> 5-Dehydroavenasterol + 2 Ferricytochrome b5 + 2 H2O (R07486, EC 1.14.19.20). Catalysed by Delta7-sterol 5-desaturase: LLW23_07525.
  Episterol <=> 5-Dehydroepisterol. Episterol + 2 Ferrocytochrome b5 + Oxygen + 2 H+ <=> 5-Dehydroepisterol + 2 Ferricytochrome b5 + 2 H2O (R07491, EC 1.14.19.20). Catalysed by Delta7-sterol 5-desaturase: LLW23_07525.
  Acetyl-CoA <=> Acetoacetyl-CoA. 2 Acetyl-CoA <=> CoA + Acetoacetyl-CoA (R00238, EC 2.3.1.9). Catalysed by acetyl-CoA C-acetyltransferase: LLW23_02010, LLW23_06510, LLW23_10305, LLW23_12460, LLW23_14210, LLW23_16865.
  1,4-Dihydroxy-2-naphthoyl-CoA <=> 1,4-Dihydroxy-2-naphthoate. 1,4-Dihydroxy-2-naphthoyl-CoA + H2O <=> 1,4-Dihydroxy-2-naphthoate + CoA (R07262, EC 3.1.2.28). Catalysed by 1,4-dihydroxy-2-naphthoyl-CoA hydrolase: LLW23_01125.
  Hydrogen peroxide <=> Oxygen. 2 Hydrogen peroxide <=> Oxygen + 2 H2O (R00009, EC 1.11.1.6). Catalysed by catalase: LLW23_15290.
  Glycine <=> L-Serine. 5,10-Methylenetetrahydrofolate + Glycine + H2O <=> Tetrahydrofolate + L-Serine (R00945, EC 2.1.2.1). Catalysed by glycine hydroxymethyltransferase: LLW23_06530.
  Hydroxypyruvate <=> D-Glycerate. D-Glycerate + NAD+ <=> Hydroxypyruvate + NADH + H+ (R01388, EC 1.1.1.26). Catalysed by glyoxylate reductase: LLW23_02760.
  Glycine <=> Ammonia. Glycine + Tetrahydrofolate + NAD+ <=> 5,10-Methylenetetrahydrofolate + Ammonia + CO2 + NADH + H+ (R01221, EC 1.4.1.27). Catalysed by glycine cleavage system P protein (glycine dehydrogenase) subunit 1: gcvPA (LLW23_01150); glycine cleavage system P protein (glycine dehydrogenase) subunit 2: gcvPB (LLW23_01145); dihydrolipoyl dehydrogenase: lpdA (LLW23_11260), lpdA (LLW23_16960); glycine cleavage system T protein (aminomethyltransferase): gcvT (LLW23_01160); glycine cleavage system H protein: gcvH (LLW23_01155).
  Demethylmenaquinol <=> Menaquinol. Demethylmenaquinol + S-Adenosyl-L-methionine <=> Menaquinol + S-Adenosyl-L-homocysteine (R09736, EC 2.1.1.163). Catalysed by demethylmenaquinone methyltransferase / 2-methoxy-6-polyprenyl-1,4-benzoquinol methylase: LLW23_02505.
  D-Fructose 6-phosphate <=> D-Mannose 6-phosphate. D-Mannose 6-phosphate <=> D-Fructose 6-phosphate (R00772, EC 5.3.1.8). Catalysed by mannose-6-phosphate isomerase: LLW23_03645; mannose-1-phosphate guanylyltransferase / mannose-6-phosphate isomerase: LLW23_03495.
  D-Mannose 6-phosphate <=> D-Mannose 1-phosphate (R01818, EC 5.4.2.8). Catalysed by phosphomannomutase: LLW23_06235.
  D-Mannose 1-phosphate <=> GDP-mannose. GTP + D-Mannose 1-phosphate <=> Diphosphate + GDP-mannose (R00885, EC 2.7.7.13). Catalysed by mannose-1-phosphate guanylyltransferase / mannose-6-phosphate isomerase: LLW23_03495.
  Glycine <=> 5-Aminolevulinate. Succinyl-CoA + Glycine <=> 5-Aminolevulinate + CoA + CO2 (R00830, EC 2.3.1.37). Catalysed by 5-aminolevulinate synthase: hemA (LLW23_10320), hemA (LLW23_12195).
  Uroporphyrinogen III <=> Precorrin 2. 2 S-Adenosyl-L-methionine + Uroporphyrinogen III <=> 2 S-Adenosyl-L-homocysteine + Precorrin 2 (R03194, EC 2.1.1.107). Catalysed by uroporphyrin-III C-methyltransferase: cobA (LLW23_02810).
  Anthraniloyl-CoA <=> 2-Methylquinolin-4-ol. Anthraniloyl-CoA + 2 Malonyl-CoA <=> 2-Methylquinolin-4-ol + 3 CO2 + 3 CoA (R12049, EC 2.3.1.-). Catalysed by acyl carrier protein: LLW23_00350, LLW23_01280.
  Indoleglycerol phosphate <=> Indole. Indoleglycerol phosphate <=> Indole + D-Glyceraldehyde 3-phosphate (R02340, EC 4.2.1.20). Catalysed by tryptophan synthase alpha chain: trpA; tryptophan synthase beta chain: trpB.
  L-Methionine <=> S-Adenosyl-L-methionine. Orthophosphate + Diphosphate + S-Adenosyl-L-methionine <=> ATP + L-Methionine + H2O (R00177, EC 2.5.1.6). Catalysed by S-adenosylmethionine synthetase: metK (LLW23_16385).
  L-Tryptophan <=> 7-Chloro-L-tryptophan. L-Tryptophan + FADH2 + Cl- + Oxygen + H+ <=> 7-Chloro-L-tryptophan + FAD + 2 H2O (R09570, EC 1.14.19.9). Catalysed by tryptophan 7-halogenase: LLW23_11905.
  gamma-Carotene <=> 1'-Hydroxy-gamma-carotene. gamma-Carotene + H2O <=> 1'-Hydroxy-gamma-carotene (R07516, EC 4.2.1.131). Catalysed by carotenoid 1,2-hydratase: LLW23_12125.
  1'-Hydroxy-1',2'-dihydro-beta,psi-caroten-4'-one <=> Thiothece-474. 1'-Hydroxy-1',2'-dihydro-beta,psi-caroten-4'-one + S-Adenosyl-L-methionine <=> Thiothece-474 + S-Adenosyl-L-homocysteine (R12753, EC 2.1.1.210). Catalysed by demethylspheroidene O-methyltransferase: LLW23_12135.
  L-Arogenate <=> L-Tyrosine. L-Arogenate + NAD+ <=> L-Tyrosine + CO2 + NADH + H+ (R00732, EC 1.3.1.43). Catalysed by cyclohexadieny/prephenate dehydrogenase: LLW23_09910.
  L-Arogenate <=> L-Phenylalanine. L-Arogenate <=> L-Phenylalanine + H2O + CO2 (R00691, EC 4.2.1.51). Catalysed by prephenate dehydratase: LLW23_05365.
  L-Glutamate + L-Cysteine => gamma-L-Glutamyl-L-cysteine. ATP + L-Glutamate + L-Cysteine <=> ADP + Orthophosphate + gamma-L-Glutamyl-L-cysteine (R00894, EC 6.3.2.2). Catalysed by glutamate---cysteine ligase: LLW23_14955.
  L-Histidine => Hercynine. L-Histidine + 3 S-Adenosyl-L-methionine + H+ <=> Hercynine + 3 S-Adenosyl-L-homocysteine (R01169, EC 2.1.1.44). Catalysed by L-histidine Nalpha-methyltransferase: egtD (LLW23_06120).
  trans,trans-Farnesyl diphosphate <=> di-trans,poly-cis-Undecaprenyl diphosphate. trans,trans-Farnesyl diphosphate + 8 Isopentenyl diphosphate <=> di-trans,poly-cis-Undecaprenyl diphosphate + 8 Diphosphate (R06447, EC 2.5.1.31). Catalysed by undecaprenyl diphosphate synthase: uppS (LLW23_00210).
  trans,trans-Farnesyl diphosphate <=> all-trans-Octaprenyl diphosphate. trans,trans-Farnesyl diphosphate + 5 Isopentenyl diphosphate <=> all-trans-Octaprenyl diphosphate + 5 Diphosphate (R09248, EC 2.5.1.90). Catalysed by octaprenyl-diphosphate synthase: LLW23_15385.
  Acyl-carrier protein + Malonyl-CoA <=> Malonyl-[acyl-carrier protein]. Malonyl-CoA + Acyl-carrier protein <=> CoA + Malonyl-[acyl-carrier protein] (R01626, EC 2.3.1.39). Catalysed by [acyl-carrier-protein] S-malonyltransferase: fabD (LLW23_00360).
  Acetyl-CoA <=> Malonyl-CoA. ATP + Acetyl-CoA + HCO3- <=> ADP + Orthophosphate + Malonyl-CoA (R00742, EC 6.4.1.2). Catalysed by acetyl-CoA carboxylase, biotin carboxylase subunit: accC (LLW23_16305); acetyl-CoA carboxylase carboxyl transferase subunit alpha: LLW23_04760, LLW23_05795; acetyl-CoA carboxylase carboxyl transferase subunit beta: accD (LLW23_01020); acetyl-CoA carboxylase biotin carboxyl carrier protein: accB (LLW23_16310).
  Acetaldehyde <=> Acetate. Acetaldehyde + NAD+ + H2O <=> Acetate + NADH + H+ (R00710, EC 1.2.1.3). Catalysed by aldehyde dehydrogenase (NAD+): LLW23_03825.
  Acetate <=> Acetyl-CoA. ATP + Acetate + CoA <=> AMP + Diphosphate + Acetyl-CoA (R00235, EC 6.2.1.1). Catalysed by acetyl-CoA synthetase: acs (LLW23_09905).
  cis-beta-D-Glucosyl-2-hydroxycinnamate <=> cis-2-Hydroxycinnamate. cis-beta-D-Glucosyl-2-hydroxycinnamate + H2O <=> cis-2-Hydroxycinnamate + D-Glucose (R04998, EC 3.2.1.21). Catalysed by beta-glucosidase: LLW23_11945, LLW23_11970.
  Malonyl-CoA <=> Dodecanoyl-[acyl-carrier protein]. Malonyl-CoA + Acetyl-CoA <=> Dodecanoyl-[acyl-carrier protein] (R11671). Catalysed by 3-oxoacyl-[acyl-carrier protein] reductase: fabG (LLW23_00355), LLW23_02475, LLW23_03620, LLW23_06555, LLW23_06765, LLW23_12835, LLW23_17110; enoyl-[acyl-carrier protein] reductase I: fabI (LLW23_12890); [acyl-carrier-protein] S-malonyltransferase: fabD.
  L-Aspartate <=> Oxaloacetate. L-Aspartate + 2-Oxoglutarate <=> Oxaloacetate + L-Glutamate (R00355, EC 2.6.1.1). Catalysed by aspartate aminotransferase: LLW23_10135.
  Oxaloacetate <=> Phosphoenolpyruvate. ATP + Oxaloacetate <=> ADP + Phosphoenolpyruvate + CO2 (R00341, EC 4.1.1.49). Catalysed by phosphoenolpyruvate carboxykinase (ATP): LLW23_17455.
  Pyruvate <=> Phosphoenolpyruvate. ATP + Pyruvate <=> ADP + Phosphoenolpyruvate (R00200, EC 2.7.1.40). Catalysed by pyruvate kinase: pyk (LLW23_04395).
  Pyruvate <=> Acetyl-CoA. Pyruvate + CoA + NAD+ <=> Acetyl-CoA + CO2 + NADH + H+ (R00209, EC 1.2.1.104). Catalysed by pyruvate dehydrogenase E1 component subunit alpha: pdhA (LLW23_14575); pyruvate dehydrogenase E1 component subunit beta: LLW23_14580; dihydrolipoyl dehydrogenase: lpdA; pyruvate dehydrogenase E2 component (dihydrolipoyllysine-residue acetyltransferase): LLW23_06700, LLW23_16950.
  Sinapyl alcohol <=> Syringyl lignin (R03919, EC 1.11.1.21). Catalysed by catalase-peroxidase: katG (LLW23_08050).
  L-Tyrosine <=> 3-(4-Hydroxyphenyl)pyruvate. L-Tyrosine + 2-Oxoglutarate <=> 3-(4-Hydroxyphenyl)pyruvate + L-Glutamate (R00734, EC 2.6.1.1, 2.6.1.9). Catalysed by aspartate aminotransferase: LLW23_10135; histidinol-phosphate aminotransferase: LLW23_09155, hisC.
  Coniferyl alcohol <=> Guaiacyl lignin (R02596, EC 1.11.1.21). Catalysed by catalase-peroxidase: katG.
  4-Coumaryl alcohol <=> p-Hydroxyphenyl lignin (R04007, EC 1.11.1.21). Catalysed by catalase-peroxidase: katG.
  Geranylgeranyl diphosphate <=> Phytyl diphosphate. Geranylgeranyl diphosphate + 3 H+ + 3 NADPH <=> Phytyl diphosphate + 3 NADP+ (R02063, EC 1.3.1.83). Catalysed by geranylgeranyl diphosphate/geranylgeranyl-bacteriochlorophyllide a reductase: LLW23_12285.
  all-trans-Neurosporene <=> Chloroxanthin. all-trans-Neurosporene + H2O <=> Chloroxanthin (R07532, EC 4.2.1.131). Catalysed by carotenoid 1,2-hydratase: LLW23_12125.
  Chloroxanthin <=> 3,4-Dihydrospheroidene. Chloroxanthin + S-Adenosyl-L-methionine <=> 3,4-Dihydrospheroidene + S-Adenosyl-L-homocysteine (R07533, EC 2.1.1.210). Catalysed by demethylspheroidene O-methyltransferase: LLW23_12135.
  Chloroxanthin <=> Demethylspheroidene (R07534, EC 1.3.99.27). Catalysed by 1-hydroxycarotenoid 3,4-desaturase: crtI.
  Demethylspheroidene <=> Spheroidene. Demethylspheroidene + S-Adenosyl-L-methionine <=> Spheroidene + S-Adenosyl-L-homocysteine (R07535, EC 2.1.1.210). Catalysed by demethylspheroidene O-methyltransferase: LLW23_12135.
  Spheroidene <=> Hydroxyspheroidene. Spheroidene + H2O <=> Hydroxyspheroidene (R07536, EC 4.2.1.131). Catalysed by carotenoid 1,2-hydratase: LLW23_12125.
  Spheroidenone <=> Hydroxyspheroidenone. Spheroidenone + H2O <=> Hydroxyspheroidenone (R07539, EC 4.2.1.131). Catalysed by carotenoid 1,2-hydratase: LLW23_12125.
  Dimethylallyl diphosphate <=> tRNA containing 6-isopentenyladenosine. Dimethylallyl diphosphate + tRNA adenine <=> Diphosphate + tRNA containing 6-isopentenyladenosine (R01122, EC 2.5.1.75). Catalysed by tRNA dimethylallyltransferase: miaA (LLW23_17095).
  Dimethylallyl diphosphate <=> 1-Hydroxy-2-methyl-2-butenyl 4-diphosphate. Dimethylallyl diphosphate + 2 Oxidized ferredoxin + H2O <=> 1-Hydroxy-2-methyl-2-butenyl 4-diphosphate + 2 Reduced ferredoxin + 2 H+ (R08210, EC 1.17.7.4). Catalysed by 4-hydroxy-3-methylbut-2-en-1-yl diphosphate reductase: ispH.
  Menaquinone <=> Menaquinol. Menaquinone + H+ + NADH <=> Menaquinol + NAD+ (R02964, EC 1.6.5.2). Catalysed by NAD(P)H dehydrogenase (quinone): wrbA (LLW23_15425).
  Isochorismate <=> Salicylate. Isochorismate <=> Salicylate + Pyruvate (R06602, EC 4.2.99.21). Catalysed by isochorismate pyruvate lyase: LLW23_05130.
  Phylloquinol <=> Phylloquinone. Phylloquinone + NADH + H+ <=> Phylloquinol + NAD+ (R03816, EC 1.6.5.2). Catalysed by NAD(P)H dehydrogenase (quinone): wrbA.
  Diacetyl <=> (S)-Acetoin. Diacetyl + NADH + H+ <=> (S)-Acetoin + NAD+ (R09078, EC 1.1.1.304). Catalysed by meso-butanediol dehydrogenase / (S,S)-butanediol dehydrogenase / diacetyl reductase: LLW23_07900; meso-butanediol dehydrogenase / (S,S)-butanediol dehydrogenase / diacetyl reductase: LLW23_15500.
  L-Valine <=> 3-Methyl-2-oxobutanoic acid. L-Valine + H2O + NAD+ <=> 3-Methyl-2-oxobutanoic acid + Ammonia + NADH + H+ (R01434, EC 1.4.1.9). Catalysed by leucine dehydrogenase: LLW23_16075.
  L-Isoleucine <=> (S)-3-Methyl-2-oxopentanoic acid. L-Isoleucine + NAD+ + H2O <=> (S)-3-Methyl-2-oxopentanoic acid + Ammonia + NADH + H+ (R02196, EC 1.4.1.9). Catalysed by leucine dehydrogenase: LLW23_16075.
  2-Oxoglutarate <=> Succinyl-CoA. 2-Oxoglutarate + CoA + NAD+ <=> Succinyl-CoA + CO2 + NADH + H+ (R08549, EC 1.2.1.105). Catalysed by 2-oxoglutarate dehydrogenase E1 component: LLW23_15010; dihydrolipoyl dehydrogenase: lpdA; 2-oxoglutarate dehydrogenase E2 component (dihydrolipoamide succinyltransferase): odhB (LLW23_15005).
  L-Glutamate <=> 2-Oxoglutarate. 2 L-Glutamate + NADP+ <=> L-Glutamine + 2-Oxoglutarate + NADPH + H+ (R00114, EC 1.4.1.13). Catalysed by glutamate synthase (NADPH) large chain: gltB (LLW23_06470); glutamate synthase (NADPH) small chain: LLW23_06450.
  L-Glutamate <=> L-Glutamyl 5-phosphate. ATP + L-Glutamate <=> ADP + L-Glutamyl 5-phosphate (R00239, EC 2.7.2.11). Catalysed by glutamate 5-kinase: proB (LLW23_01270).
  L-Glutamate <=> N-Acetyl-L-glutamate. Acetyl-CoA + L-Glutamate <=> CoA + N-Acetyl-L-glutamate (R00259, EC 2.3.1.1). Catalysed by glutamate N-acetyltransferase / amino-acid N-acetyltransferase: argJ (LLW23_00300).
  N-Acetyl-L-glutamate <=> N-Acetyl-L-glutamate 5-phosphate. ATP + N-Acetyl-L-glutamate <=> ADP + N-Acetyl-L-glutamate 5-phosphate (R02649, EC 2.7.2.8). Catalysed by acetylglutamate kinase: argB (LLW23_09885).
  Uroporphyrinogen I <=> Coproporphyrinogen I. Uroporphyrinogen I <=> Coproporphyrinogen I + 4 CO2 (R04972, EC 4.1.1.37). Catalysed by uroporphyrinogen decarboxylase: hemE.
  Protoporphyrin <=> Magnesium protoporphyrin. ATP + Protoporphyrin + Magnesium cation + H2O <=> ADP + Orthophosphate + Magnesium protoporphyrin + 2 H+ (R03877, EC 6.6.1.1). Catalysed by magnesium chelatase subunit H: LLW23_12245; magnesium chelatase subunit D: LLW23_12110; magnesium chelatase subunit I: LLW23_12105.
  Magnesium protoporphyrin <=> Magnesium protoporphyrin monomethyl ester. S-Adenosyl-L-methionine + Magnesium protoporphyrin <=> S-Adenosyl-L-homocysteine + Magnesium protoporphyrin monomethyl ester (R04237, EC 2.1.1.11). Catalysed by magnesium-protoporphyrin O-methyltransferase: bchM (LLW23_12235).
  Magnesium protoporphyrin monomethyl ester <=> 13(1)-Hydroxy-magnesium-protoporphyrin IX 13-monomethyl ester. Magnesium protoporphyrin monomethyl ester + NADPH + H+ + Oxygen <=> 13(1)-Hydroxy-magnesium-protoporphyrin IX 13-monomethyl ester + NADP+ + H2O (R06265, EC 1.14.13.81). Catalysed by magnesium-protoporphyrin IX monomethyl ester (oxidative) cyclase: acsF (LLW23_12205).
  13(1)-Hydroxy-magnesium-protoporphyrin IX 13-monomethyl ester <=> 13(1)-Oxo-magnesium-protoporphyrin IX 13-monomethyl ester. 13(1)-Hydroxy-magnesium-protoporphyrin IX 13-monomethyl ester + NADPH + H+ + Oxygen <=> 13(1)-Oxo-magnesium-protoporphyrin IX 13-monomethyl ester + NADP+ + 2 H2O (R06266, EC 1.14.13.81). Catalysed by magnesium-protoporphyrin IX monomethyl ester (oxidative) cyclase: acsF.
  13(1)-Oxo-magnesium-protoporphyrin IX 13-monomethyl ester <=> Divinylprotochlorophyllide. 13(1)-Oxo-magnesium-protoporphyrin IX 13-monomethyl ester + NADPH + H+ + Oxygen <=> Divinylprotochlorophyllide + NADP+ + 2 H2O (R06267, EC 1.14.13.81). Catalysed by magnesium-protoporphyrin IX monomethyl ester (oxidative) cyclase: acsF.
  Heme <=> Heme O. Heme + H2O + trans,trans-Farnesyl diphosphate <=> Heme O + Diphosphate (R07411, EC 2.5.1.141). Catalysed by heme o synthase: LLW23_06835.
  Heme O <=> Heme A. Heme O + H2O + 2 Acceptor <=> Heme A + 2 Reduced acceptor (R07412, EC 1.17.99.9). Catalysed by heme a synthase: LLW23_16985.
  3-Phospho-D-glycerate <=> 3-Phospho-D-glyceroyl phosphate. ATP + 3-Phospho-D-glycerate <=> ADP + 3-Phospho-D-glyceroyl phosphate (R01512, EC 2.7.2.3). Catalysed by phosphoglycerate kinase: LLW23_16845.
  3-Phospho-D-glycerate <=> 3-Phosphonooxypyruvate. 3-Phospho-D-glycerate + NAD+ <=> 3-Phosphonooxypyruvate + NADH + H+ (R01513, EC 1.1.1.95). Catalysed by D-3-phosphoglycerate dehydrogenase / 2-oxoglutarate reductase: serA (LLW23_05300).
  L-Serine <=> Pyruvate. L-Serine <=> Pyruvate + Ammonia (R00220, EC 4.3.1.19). Catalysed by threonine dehydratase: LLW23_00580, LLW23_03775.
  L-Serine <=> O-Phospho-L-serine. O-Phospho-L-serine + H2O <=> L-Serine + Orthophosphate (R00582, EC 3.1.3.3). Catalysed by phosphoserine phosphatase: serB (LLW23_17100).
  O-Phospho-L-serine <=> 3-Phosphonooxypyruvate. O-Phospho-L-serine + 2-Oxoglutarate <=> 3-Phosphonooxypyruvate + L-Glutamate (R04173, EC 2.6.1.52). Catalysed by phosphoserine aminotransferase: LLW23_05295.
  L-Cystathionine <=> L-Homocysteine. L-Cystathionine + H2O <=> L-Homocysteine + Ammonia + Pyruvate (R01286, EC 4.4.1.13). Catalysed by cysteine-S-conjugate beta-lyase: metC (LLW23_05210).
  L-Homocysteine <=> L-Methionine. 5-Methyltetrahydrofolate + L-Homocysteine <=> Tetrahydrofolate + L-Methionine (R00946, EC 2.1.1.13). Catalysed by 5-methyltetrahydrofolate--homocysteine methyltransferase: metH (LLW23_04085), LLW23_04090.
  2-(2'-Methylthio)ethylmalic acid <=> 3-(2'-Methylthio)ethylmalic acid (R08620, EC 4.2.1.170). Catalysed by 3-isopropylmalate/(R)-2-methylmalate dehydratase large subunit: LLW23_08015, leuC.
  2-Oxo-5-methylthiopentanoic acid <=> Homomethionine. 2-Oxo-5-methylthiopentanoic acid + L-Amino acid <=> Homomethionine + 2-Oxo acid (R08622, EC 2.6.1.-). Catalysed by branched-chain amino acid aminotransferase: LLW23_02410, LLW23_16965.
  2-Phospho-D-glycerate <=> Phosphoenolpyruvate. 2-Phospho-D-glycerate <=> Phosphoenolpyruvate + H2O (R00658, EC 4.2.1.11). Catalysed by enolase 1/2/3: eno (LLW23_03230).
  2-Phospho-D-glycerate <=> 3-Phospho-D-glycerate (R01518, EC 5.4.2.11). Catalysed by 2,3-bisphosphoglycerate-dependent phosphoglycerate mutase: gpmA (LLW23_05425).
  Ammonia <=> L-Glutamine. L-Glutamine + H2O <=> L-Glutamate + Ammonia (R00256, EC 3.5.1.2, 6.3.5.5). Catalysed by glutaminase: glsA (LLW23_09665); carbamoyl-phosphate synthase large subunit: carB; carbamoyl-phosphate synthase small subunit: carA; phosphoribosylformylglycinamidine synthase subunit PurQ / glutaminase: purQ (LLW23_01550).
  L-Proline <=> (S)-1-Pyrroline-5-carboxylate. L-Proline + NAD+ <=> (S)-1-Pyrroline-5-carboxylate + NADH + H+ (R01248, EC 1.5.1.2). Catalysed by pyrroline-5-carboxylate reductase: proC (LLW23_02420).
  L-Proline <=> (S)-1-Pyrroline-5-carboxylate. L-Proline + NADP+ <=> (S)-1-Pyrroline-5-carboxylate + NADPH + H+ (R01251, EC 1.5.1.2). Catalysed by pyrroline-5-carboxylate reductase: proC.
  L-Proline <=> (S)-1-Pyrroline-5-carboxylate. L-Proline + Quinone <=> (S)-1-Pyrroline-5-carboxylate + Hydroquinone (R01253, EC 1.5.5.2). Catalysed by RHH-type transcriptional regulator, proline utilization regulon repressor / proline dehydrogenase / delta 1-pyrroline-5-carboxylate dehydrogenase: putA (LLW23_04975).
  ATP + Glycerol <=> ADP + sn-Glycerol 3-phosphate (R00847, EC 2.7.1.30). Catalysed by glycerol kinase: glpK (LLW23_13210).
  Links D-Glyceraldehyde and D-Glycerate. D-Glyceraldehyde + NAD+ + H2O <=> D-Glycerate + NADH + H+ (R01752, EC 1.2.1.3). Catalysed by aldehyde dehydrogenase (NAD+): LLW23_03825.
  CDP-diacylglycerol <=> Phosphatidylserine. CDP-diacylglycerol + L-Serine <=> CMP + Phosphatidylserine (R01800, EC 2.7.8.8). Catalysed by CDP-diacylglycerol---serine O-phosphatidyltransferase: LLW23_00235.
  Phosphatidylserine <=> Phosphatidylethanolamine. Phosphatidylserine <=> Phosphatidylethanolamine + CO2 (R02055, EC 4.1.1.65). Catalysed by phosphatidylserine decarboxylase: LLW23_00240, asd (LLW23_12825).
  Phosphatidate <=> CDP-diacylglycerol. CTP + Phosphatidate <=> Diphosphate + CDP-diacylglycerol (R01799, EC 2.7.7.41). Catalysed by phosphatidate cytidylyltransferase: LLW23_00205.
  Phosphatidylethanolamine <=> Phosphatidyl-N-methylethanolamine. S-Adenosyl-L-methionine + Phosphatidylethanolamine <=> S-Adenosyl-L-homocysteine + Phosphatidyl-N-methylethanolamine (R02056, EC 2.1.1.17). Catalysed by phosphatidylethanolamine/phosphatidyl-N-methylethanolamine N-methyltransferase: LLW23_12810.
  Phosphatidyl-N-methylethanolamine <=> Phosphatidyl-N-dimethylethanolamine. S-Adenosyl-L-methionine + Phosphatidyl-N-methylethanolamine <=> S-Adenosyl-L-homocysteine + Phosphatidyl-N-dimethylethanolamine (R03424, EC 2.1.1.71). Catalysed by phosphatidylethanolamine/phosphatidyl-N-methylethanolamine N-methyltransferase: LLW23_12810.
  Phosphatidyl-N-dimethylethanolamine <=> Phosphatidylcholine. S-Adenosyl-L-methionine + Phosphatidyl-N-dimethylethanolamine <=> S-Adenosyl-L-homocysteine + Phosphatidylcholine (R01320, EC 2.1.1.71). Catalysed by phosphatidylethanolamine/phosphatidyl-N-methylethanolamine N-methyltransferase: LLW23_12810.
  ADP <=> ATP. ATP + NDP <=> ADP + Nucleoside triphosphate (R00331, EC 2.7.4.6). Catalysed by nucleoside-diphosphate kinase: ndk (LLW23_17520).
  L-Glutamate 5-semialdehyde <=> L-Glutamyl 5-phosphate. L-Glutamate 5-semialdehyde + Orthophosphate + NADP+ <=> L-Glutamyl 5-phosphate + NADPH + H+ (R03313, EC 1.2.1.41). Catalysed by glutamate-5-semialdehyde dehydrogenase: LLW23_16910.
  N-Acetyl-L-glutamate 5-semialdehyde <=> N-Acetyl-L-glutamate 5-phosphate. N-Acetyl-L-glutamate 5-semialdehyde + Orthophosphate + NADP+ <=> N-Acetyl-L-glutamate 5-phosphate + NADPH + H+ (R03443, EC 1.2.1.38). Catalysed by N-acetyl-gamma-glutamyl-phosphate reductase: argC (LLW23_16735).
  L-Ornithine <=> Putrescine. L-Ornithine <=> Putrescine + CO2 (R00670, EC 4.1.1.17). Catalysed by ornithine decarboxylase: LLW23_00585.
  sn-Glycerol 3-phosphate <=> Glycerone phosphate. sn-Glycerol 3-phosphate + NAD+ <=> Glycerone phosphate + NADH + H+ (R00842, EC 1.1.1.94). Catalysed by glycerol-3-phosphate dehydrogenase (NAD(P)+): LLW23_10060.
  sn-Glycerol 3-phosphate <=> Glycerone phosphate. sn-Glycerol 3-phosphate + NADP+ <=> Glycerone phosphate + NADPH + H+ (R00844, EC 1.1.1.94). Catalysed by glycerol-3-phosphate dehydrogenase (NAD(P)+): LLW23_10060.
  sn-Glycerol 3-phosphate <=> 1-Acyl-sn-glycerol 3-phosphate. Acyl phosphate + sn-Glycerol 3-phosphate <=> 1-Acyl-sn-glycerol 3-phosphate + Orthophosphate (R12241, EC 2.3.1.275). Catalysed by acyl phosphate:glycerol-3-phosphate acyltransferase: plsY (LLW23_10330).
  D-Ribulose 5-phosphate <=> D-Xylulose 5-phosphate (R01529, EC 5.1.3.1). Catalysed by ribulose-phosphate 3-epimerase: rpe (LLW23_10035).
  3-Methoxy-4-hydroxy-5-polyprenylbenzoate <=> 2-Polyprenyl-6-methoxyphenol. 3-Methoxy-4-hydroxy-5-polyprenylbenzoate <=> 2-Polyprenyl-6-methoxyphenol + CO2 (R08772, EC 4.1.1.130). Catalysed by 4-hydroxy-3-methoxy-5-polyprenylbenzoate decarboxylase: LLW23_15105.
  2-Polyprenyl-6-methoxyphenol <=> 2-Polyprenyl-6-methoxy-1,4-benzoquinone. 2-Polyprenyl-6-methoxyphenol + Oxygen <=> 2-Polyprenyl-6-methoxy-1,4-benzoquinone + H2O (R08773, EC 1.14.13.-). Catalysed by 2-octaprenyl-6-methoxyphenol hydroxylase: LLW23_08400.
  2-Polyprenyl-6-methoxy-1,4-benzoquinone <=> 2-Polyprenyl-3-methyl-6-methoxy-1,4-benzoquinone. 2-Polyprenyl-6-methoxy-1,4-benzoquinone + S-Adenosyl-L-methionine <=> 2-Polyprenyl-3-methyl-6-methoxy-1,4-benzoquinone + S-Adenosyl-L-homocysteine (R08774). Catalysed by demethylmenaquinone methyltransferase / 2-methoxy-6-polyprenyl-1,4-benzoquinol methylase: LLW23_02505.

This pathway is Biosynthesis of secondary metabolites - Sphingomonas radiodurans.
KEGG pathway srad01110
